One subsystem of AGORA2 Escherichia coli EC1734, a genome-scale metabolic model of Escherichia coli EC1734, version 2.01: 6 reactions and 8 genes.

- L-Carnitinyl-CoA <-> crotonobetainyl-CoA + H2O in the cytosol. Carnityl-CoA dehydratse (EC 4.2.1.149), encoded by ECEC1734_RS24515 or WP_001303785.1.
- 2,3-Dihydroxybenzoate + ATP + H+ -> (2,3-Dihydroxybenzoyl)adenylate + Diphosphate in the cytosol. 2,3-dihydroxybenzoate adenylate synthase (EC 2.7.7.58), encoded by ECEC1734_RS16580.
- L-Arginyl-Protein + H2O + H+ <-> Ammonium + Protein L-citrulline in the cytosol. Protein arginine iminohydrolase, encoded by ECEC1734_RS21995.
- NADP+ + Protein dithiol <-> H+ + NADPH + Protein disulfide in the cytosol. NADPH protein-disulfide oxidoreductase, encoded by ECEC1734_RS00630.
- ATP + Dephospho-CoA + H+ <-> Adenine + 2-(5-triphosphoribosyl)-3-dephospho-CoA in the cytosol. triphosphoribosyl-dephospho-CoA synthase, encoded by ECEC1734_RS09560 or WP_001295473.1.
- H2O + Peptide-L-methionine + Oxidized thioredoxin <-> Peptide-L-methionine (R)-S-oxide + Reduced thioredoxin in the cytosol. Peptide-methionine thioredoxin-disulfide S-oxidoreductase, encoded by ECEC1734_RS14235.

Genes: ECEC1734_RS24515, WP_001303785.1, ECEC1734_RS16580, ECEC1734_RS21995, ECEC1734_RS00630, ECEC1734_RS09560, WP_001295473.1, ECEC1734_RS14235

Subsystem: Others